Pathway: Biosynthesis of secondary metabolites - Aeromonas hydrophila MX16A (part 3 of 3)
KEGG pathway aaj01110
Organism: Aeromonas hydrophila MX16A (Prokaryotes > Bacteria > other Gammaproteobacteria > Aeromonas)
Genes are placed on KEGG's reference pathway by orthology. The organism may not use every step.

Further reactions:
  L-Glutamate 5-semialdehyde <=> L-Glutamyl 5-phosphate. L-Glutamate 5-semialdehyde + Orthophosphate + NADP+ <=> L-Glutamyl 5-phosphate + NADPH + H+ (R03313, EC 1.2.1.41). Catalysed by glutamate-5-semialdehyde dehydrogenase: BOQ57_17500.
  N-Acetyl-L-glutamate 5-semialdehyde <=> N-Acetyl-L-glutamate 5-phosphate. N-Acetyl-L-glutamate 5-semialdehyde + Orthophosphate + NADP+ <=> N-Acetyl-L-glutamate 5-phosphate + NADPH + H+ (R03443, EC 1.2.1.38). Catalysed by N-acetyl-gamma-glutamyl-phosphate reductase: BOQ57_02875.
  L-Ornithine <=> Putrescine. L-Ornithine <=> Putrescine + CO2 (R00670, EC 4.1.1.17). Catalysed by ornithine decarboxylase: BOQ57_06170.
  S-Adenosylmethioninamine + Putrescine <=> Spermidine. S-Adenosylmethioninamine + Putrescine <=> 5'-Methylthioadenosine + Spermidine (R01920, EC 2.5.1.16). Catalysed by spermidine synthase: BOQ57_01300.
  sn-Glycerol 3-phosphate <=> Glycerone phosphate. sn-Glycerol 3-phosphate + NAD+ <=> Glycerone phosphate + NADH + H+ (R00842, EC 1.1.1.94). Catalysed by glycerol-3-phosphate dehydrogenase (NAD(P)+): BOQ57_01375.
  sn-Glycerol 3-phosphate <=> Glycerone phosphate. sn-Glycerol 3-phosphate + NADP+ <=> Glycerone phosphate + NADPH + H+ (R00844, EC 1.1.1.94). Catalysed by glycerol-3-phosphate dehydrogenase (NAD(P)+): BOQ57_01375.
  sn-Glycerol 3-phosphate <=> Glycerone phosphate. sn-Glycerol 3-phosphate + FAD <=> Glycerone phosphate + FADH2 (R00848, EC 1.1.5.3). Catalysed by glycerol-3-phosphate dehydrogenase: BOQ57_08030, BOQ57_09965; glycerol-3-phosphate dehydrogenase subunit B: BOQ57_09960; glycerol-3-phosphate dehydrogenase subunit C: BOQ57_09955.
  sn-Glycerol 3-phosphate <=> 1-Acyl-sn-glycerol 3-phosphate. sn-Glycerol 3-phosphate + Acyl-CoA <=> 1-Acyl-sn-glycerol 3-phosphate + CoA (R00851, EC 2.3.1.15). Catalysed by glycerol-3-phosphate O-acyltransferase: BOQ57_00770.
  sn-Glycerol 3-phosphate <=> 1-Acyl-sn-glycerol 3-phosphate. Acyl phosphate + sn-Glycerol 3-phosphate <=> 1-Acyl-sn-glycerol 3-phosphate + Orthophosphate (R12241, EC 2.3.1.275). Catalysed by acyl phosphate:glycerol-3-phosphate acyltransferase: BOQ57_20075.
  D-Ribulose 5-phosphate <=> D-Xylulose 5-phosphate (R01529, EC 5.1.3.1). Catalysed by ribulose-phosphate 3-epimerase: BOQ57_16330.
  2-Polyprenyl-6-methoxyphenol <=> 2-Polyprenyl-6-methoxy-1,4-benzoquinone. 2-Polyprenyl-6-methoxyphenol + Oxygen <=> 2-Polyprenyl-6-methoxy-1,4-benzoquinone + H2O (R08773, EC 1.14.13.-). Catalysed by 2-octaprenyl-6-methoxyphenol hydroxylase: BOQ57_08410.
  2-Polyprenyl-6-methoxy-1,4-benzoquinone <=> 2-Polyprenyl-3-methyl-6-methoxy-1,4-benzoquinone. 2-Polyprenyl-6-methoxy-1,4-benzoquinone + S-Adenosyl-L-methionine <=> 2-Polyprenyl-3-methyl-6-methoxy-1,4-benzoquinone + S-Adenosyl-L-homocysteine (R08774). Catalysed by demethylmenaquinone methyltransferase / 2-methoxy-6-polyprenyl-1,4-benzoquinol methylase: BOQ57_00260.
  2-Polyprenyl-3-methyl-6-methoxy-1,4-benzoquinone <=> 2-Polyprenyl-3-methyl-5-hydroxy-6-methoxy-1,4-benzoquinone. 2-Polyprenyl-3-methyl-6-methoxy-1,4-benzoquinone + Reduced acceptor + Oxygen <=> 2-Polyprenyl-3-methyl-5-hydroxy-6-methoxy-1,4-benzoquinone + Acceptor + H2O (R08775, EC 1.14.13.-). Catalysed by 3-demethoxyubiquinol 3-hydroxylase: ubiF.
  D-Fructose 6-phosphate <=> D-Fructose 1,6-bisphosphate. ATP + D-Fructose 6-phosphate <=> ADP + D-Fructose 1,6-bisphosphate (R00756, EC 2.7.1.11). Catalysed by 6-phosphofructokinase 1: BOQ57_10350.
  D-Fructose 1,6-bisphosphate <=> Glycerone phosphate + D-Glyceraldehyde 3-phosphate (R01068, EC 4.1.2.13). Catalysed by fructose-bisphosphate aldolase, class II: BOQ57_03870.
  D-Glyceraldehyde 3-phosphate <=> Glycerone phosphate (R01015, EC 5.3.1.1). Catalysed by triosephosphate isomerase (TIM): BOQ57_10355, BOQ57_16940.
  D-Glyceraldehyde 3-phosphate <=> 3-Phospho-D-glyceroyl phosphate. D-Glyceraldehyde 3-phosphate + Orthophosphate + NAD+ <=> 3-Phospho-D-glyceroyl phosphate + NADH + H+ (R01061, EC 1.2.1.12). Catalysed by glyceraldehyde 3-phosphate dehydrogenase (phosphorylating): BOQ57_17215, BOQ57_18880.
  D-Glyceraldehyde 3-phosphate + D-Fructose 6-phosphate <=> D-Erythrose 4-phosphate + D-Xylulose 5-phosphate. D-Fructose 6-phosphate + D-Glyceraldehyde 3-phosphate <=> D-Erythrose 4-phosphate + D-Xylulose 5-phosphate (R01067, EC 2.2.1.1). Catalysed by transketolase: BOQ57_15995.
  D-Glyceraldehyde 3-phosphate + Sedoheptulose 7-phosphate <=> D-Xylulose 5-phosphate + D-Ribose 5-phosphate. Sedoheptulose 7-phosphate + D-Glyceraldehyde 3-phosphate <=> D-Ribose 5-phosphate + D-Xylulose 5-phosphate (R01641, EC 2.2.1.1). Catalysed by transketolase: BOQ57_15995.
  D-Ribose 5-phosphate <=> 5-Phospho-alpha-D-ribose 1-diphosphate. ATP + D-Ribose 5-phosphate <=> AMP + 5-Phospho-alpha-D-ribose 1-diphosphate (R01049, EC 2.7.6.1). Catalysed by ribose-phosphate pyrophosphokinase: BOQ57_16160.
  D-Ribose 5-phosphate <=> D-Ribulose 5-phosphate (R01056, EC 5.3.1.6). Catalysed by ribose 5-phosphate isomerase A: BOQ57_14025.
  D-Glyceraldehyde 3-phosphate + Sedoheptulose 7-phosphate <=> D-Erythrose 4-phosphate + D-Fructose 6-phosphate. Sedoheptulose 7-phosphate + D-Glyceraldehyde 3-phosphate <=> D-Erythrose 4-phosphate + D-Fructose 6-phosphate (R08575, EC 2.2.1.2). Catalysed by transaldolase: BOQ57_16085.
  D-Fructose 6-phosphate <=> D-Fructose 1,6-bisphosphate. D-Fructose 1,6-bisphosphate + H2O <=> D-Fructose 6-phosphate + Orthophosphate (R00762, EC 3.1.3.11). Catalysed by fructose-1,6-bisphosphatase II: BOQ57_02240; fructose-1,6-bisphosphatase I: BOQ57_12480.
  L-2-Aminoadipate <=> 2-Oxoadipate. L-2-Aminoadipate + 2-Oxoglutarate <=> 2-Oxoadipate + L-Glutamate (R01939, EC 2.6.1.39). Catalysed by 2-aminoadipate transaminase: BOQ57_17885.
  2-Oxoadipate <=> Glutaryl-CoA. 2-Oxoadipate + CoA + NAD+ <=> Glutaryl-CoA + CO2 + NADH + H+ (R01933, EC 1.2.1.-). Catalysed by dihydrolipoyl dehydrogenase: BOQ57_20150; 2-oxoglutarate dehydrogenase E2 component (dihydrolipoamide succinyltransferase): BOQ57_09720.
  Glutaryl-CoA <=> Crotonoyl-CoA. Glutaryl-CoA + Electron-transferring flavoprotein <=> Crotonoyl-CoA + Reduced electron-transferring flavoprotein + CO2 (R02488, EC 1.3.8.6). Catalysed by glutaryl-CoA dehydrogenase: BOQ57_06070.
  Indole <=> L-Tryptophan. L-Serine + Indole <=> L-Tryptophan + H2O (R00674, EC 4.2.1.20). Catalysed by tryptophan synthase alpha chain: BOQ57_15020; tryptophan synthase beta chain: BOQ57_15015.
  L-Arginine <=> L-Citrulline. L-Arginine + H2O <=> L-Citrulline + Ammonia (R00552, EC 3.5.3.6). Catalysed by arginine deiminase: BOQ57_21315.
  L-Arginine <=> Agmatine. L-Arginine <=> Agmatine + CO2 (R00566, EC 4.1.1.19). Catalysed by arginine decarboxylase: BOQ57_07825.
  Agmatine <=> N-Carbamoylputrescine. Agmatine + H2O <=> N-Carbamoylputrescine + Ammonia (R01416, EC 3.5.3.12). Catalysed by agmatine deiminase: BOQ57_03625, BOQ57_20870.
  Prephenate <=> 3-(4-Hydroxyphenyl)pyruvate. Prephenate + NAD+ <=> 3-(4-Hydroxyphenyl)pyruvate + CO2 + NADH + H+ (R01728, EC 1.3.1.12). Catalysed by chorismate mutase / prephenate dehydrogenase: tyrA.
  Isocitrate <=> 2-Oxoglutarate. Isocitrate + NAD+ <=> 2-Oxoglutarate + CO2 + NADH + H+ (R00709, EC 1.1.1.41). Catalysed by isocitrate dehydrogenase (NAD+): BOQ57_05585.
  Isocitrate <=> Oxalosuccinate. Isocitrate + NADP+ <=> Oxalosuccinate + NADPH + H+ (R01899, EC 1.1.1.42). Catalysed by isocitrate dehydrogenase: BOQ57_07010.
  Oxalosuccinate <=> 2-Oxoglutarate. Oxalosuccinate <=> 2-Oxoglutarate + CO2 (R00268, EC 1.1.1.42). Catalysed by isocitrate dehydrogenase: BOQ57_07010.
  (S)-Malate <=> Fumarate. (S)-Malate <=> Fumarate + H2O (R01082, EC 4.2.1.2). Catalysed by fumarate hydratase, class I: BOQ57_10100; fumarate hydratase, class II: BOQ57_16865.
  D-Glucose 1-phosphate <=> alpha-D-Glucose 6-phosphate (R00959, EC 5.4.2.2). Catalysed by phosphoglucomutase: BOQ57_07440.
  alpha-D-Glucose 6-phosphate <=> beta-D-Glucose 6-phosphate (R02739, EC 5.1.3.15, 5.3.1.9). Catalysed by glucose-6-phosphate 1-epimerase: BOQ57_18885; glucose-6-phosphate isomerase, archaeal: BOQ57_10540.
  D-Glucono-1,5-lactone 6-phosphate <=> 6-Phospho-D-gluconate. D-Glucono-1,5-lactone 6-phosphate + H2O <=> 6-Phospho-D-gluconate (R02035, EC 3.1.1.31). Catalysed by 6-phosphogluconolactonase: BOQ57_15660.
  alpha-D-Glucose 6-phosphate <=> beta-D-Fructose 6-phosphate (R02740, EC 5.3.1.9). Catalysed by glucose-6-phosphate isomerase, archaeal: BOQ57_10540.
  alpha-D-Glucose 6-phosphate <=> D-Fructose 6-phosphate (R13199, EC 5.3.1.9). Catalysed by glucose-6-phosphate isomerase, archaeal: BOQ57_10540.
  D-Glucose 1-phosphate <=> D-Glucose 6-phosphate (R08639, EC 5.4.2.2). Catalysed by phosphoglucomutase: BOQ57_07440.
  D-Glucose 6-phosphate <=> D-Glucose. ATP + D-Glucose <=> ADP + D-Glucose 6-phosphate (R00299, EC 2.7.1.2). Catalysed by glucokinase: BOQ57_06575.
  D-Gluconic acid <=> 6-Phospho-D-gluconate. ATP + D-Gluconic acid <=> ADP + 6-Phospho-D-gluconate (R01737, EC 2.7.1.12). Catalysed by gluconokinase: idnK (BOQ57_01330).
  D-Glucose 6-phosphate <=> D-Fructose 6-phosphate (R00771, EC 5.3.1.9). Catalysed by glucose-6-phosphate isomerase, archaeal: BOQ57_10540.
  1D-myo-Inositol 3-phosphate <=> myo-Inositol. 1D-myo-Inositol 3-phosphate + H2O <=> myo-Inositol + Orthophosphate (R01187, EC 3.1.3.25). Catalysed by myo-inositol-1(or 4)-monophosphatase: BOQ57_08375.
  Starch <=> D-Glucose 1-phosphate. Starch + Orthophosphate <=> Amylose + D-Glucose 1-phosphate (R02111, EC 2.4.1.1). Catalysed by glycogen phosphorylase: BOQ57_10120; 4-alpha-glucanotransferase: BOQ57_18875.
  Starch <=> Maltose + Dextrin. Starch <=> Dextrin + Maltose (R02112, EC 3.2.1.1, 3.2.1.133). Catalysed by alpha-amylase: BOQ57_04145, BOQ57_05905, BOQ57_06335; cyclomaltodextrinase / maltogenic alpha-amylase / neopullulanase: BOQ57_02400.
  Maltodextrin <=> Maltose. Maltodextrin + H2O <=> Maltose (R11262, EC 3.2.1.1, 3.2.1.133). Catalysed by alpha-amylase: BOQ57_04145, BOQ57_05905, BOQ57_06335; cyclomaltodextrinase / maltogenic alpha-amylase / neopullulanase: BOQ57_02400.
  L-Homoserine <=> O-Succinyl-L-homoserine. Succinyl-CoA + L-Homoserine <=> CoA + O-Succinyl-L-homoserine (R01777, EC 2.3.1.46). Catalysed by homoserine O-succinyltransferase/O-acetyltransferase: BOQ57_02370.
  O-Succinyl-L-homoserine <=> Succinate + L-Cystathionine. O-Succinyl-L-homoserine + L-Cysteine <=> L-Cystathionine + Succinate (R03260, EC 2.5.1.48). Catalysed by cystathionine gamma-synthase: BOQ57_02855.
  Succinate <=> Succinyl-CoA. ATP + Succinate + CoA <=> ADP + Orthophosphate + Succinyl-CoA (R00405, EC 6.2.1.5). Catalysed by succinyl-CoA synthetase alpha subunit: BOQ57_09730; succinyl-CoA synthetase beta subunit: BOQ57_09725.
  Succinate <=> Fumarate. Quinone + Succinate <=> Hydroquinone + Fumarate (R02164, EC 1.3.5.1). Catalysed by succinate dehydrogenase flavoprotein subunit: BOQ57_09705; succinate dehydrogenase iron-sulfur subunit: BOQ57_09710; succinate dehydrogenase cytochrome b subunit: BOQ57_09695; succinate dehydrogenase membrane anchor subunit: BOQ57_09700; succinate dehydrogenase flavoprotein subunit: BOQ57_16445; succinate dehydrogenase iron-sulfur subunit: BOQ57_16450; succinate dehydrogenase subunit C: BOQ57_16455; succinate dehydrogenase subunit D: BOQ57_16460.
  L-Threonine <=> 2-Oxobutanoate. L-Threonine <=> 2-Oxobutanoate + Ammonia (R00996, EC 4.3.1.19). Catalysed by threonine dehydratase: BOQ57_21685.
  Fe-coproporphyrin III <=> Coproporphyrin III. Fe-coproporphyrin III + 2 H+ <=> Coproporphyrin III + Fe2+ (R11329, EC 4.99.1.9). Catalysed by protoporphyrin/coproporphyrin ferrochelatase: BOQ57_12745.
  Aminofructose 6-phosphate <=> Iminoerythrose 4-phosphate. Aminofructose 6-phosphate + D-Ribose 5-phosphate <=> Iminoerythrose 4-phosphate + Sedoheptulose 7-phosphate (R06590, EC 2.2.1.1). Catalysed by transketolase: BOQ57_15995.
  AMP <=> ADP. ATP + AMP <=> 2 ADP (R00127, EC 2.7.4.3). Catalysed by adenylate kinase: BOQ57_12750.
  IMP <=> 1-(5'-Phosphoribosyl)-5-formamido-4-imidazolecarboxamide. IMP + H2O <=> 1-(5'-Phosphoribosyl)-5-formamido-4-imidazolecarboxamide (R01127, EC 3.5.4.10). Catalysed by phosphoribosylaminoimidazolecarboxamide formyltransferase / IMP cyclohydrolase: BOQ57_04165.
  IMP <=> Xanthosine 5'-phosphate. IMP + NAD+ + H2O <=> Xanthosine 5'-phosphate + NADH + H+ (R01130, EC 1.1.1.205). Catalysed by IMP dehydrogenase: BOQ57_12545.
  Xanthosine 5'-phosphate <=> Xanthine. Xanthosine 5'-phosphate + Diphosphate <=> Xanthine + 5-Phospho-alpha-D-ribose 1-diphosphate (R02142, EC 2.4.2.22, 2.4.2.8). Catalysed by hypoxanthine phosphoribosyltransferase: BOQ57_18520; xanthine phosphoribosyltransferase: BOQ57_17520.
  Xanthosine 5'-phosphate <=> Xanthosine. Xanthosine 5'-phosphate + H2O <=> Xanthosine + Orthophosphate (R02719, EC 3.1.3.5). Catalysed by 5'-nucleotidase: BOQ57_09655, BOQ57_16165; 5'-nucleotidase: BOQ57_13590; 5'/3'-nucleotidase: BOQ57_04090; 5'-nucleotidase / UDP-sugar diphosphatase: BOQ57_05005.
  Xanthosine <=> Xanthine. Xanthosine + Orthophosphate <=> Xanthine + alpha-D-Ribose 1-phosphate (R02297, EC 2.4.2.1). Catalysed by purine-nucleoside phosphorylase: BOQ57_04750; purine-nucleoside phosphorylase: BOQ57_15435, BOQ57_19220; purine/pyrimidine-nucleoside phosphorylase: BOQ57_11945.
  L-Asparagine <=> L-Aspartate. ATP + L-Aspartate + Ammonia <=> AMP + Diphosphate + L-Asparagine (R00483, EC 6.3.1.1). Catalysed by aspartate--ammonia ligase: BOQ57_21190.
  L-Asparagine <=> L-Aspartate. L-Asparagine + H2O <=> L-Aspartate + Ammonia (R00485, EC 3.5.1.1). Catalysed by L-asparaginase: BOQ57_17225, BOQ57_19980.
  Sulfate <=> Adenylyl sulfate. ATP + Sulfate <=> Diphosphate + Adenylyl sulfate (R00529, EC 2.7.7.4). Catalysed by sulfate adenylyltransferase subunit 1: BOQ57_18625; sulfate adenylyltransferase subunit 2: BOQ57_18630.
  L-Asparagine <=> L-Aspartate. ATP + L-Aspartate + L-Glutamine + H2O <=> AMP + Diphosphate + L-Asparagine + L-Glutamate (R00578, EC 6.3.5.4). Catalysed by asparagine synthase (glutamine-hydrolysing): asnB (BOQ57_13605).
  N-Acetylornithine <=> L-Ornithine. N-Acetylornithine + H2O <=> Acetate + L-Ornithine (R00669, EC 3.5.1.16). Catalysed by acetylornithine deacetylase: BOQ57_02870.
  Ethanol <=> Acetaldehyde. Ethanol + NAD+ <=> Acetaldehyde + NADH + H+ (R00754, EC 1.1.1.1). Catalysed by S-(hydroxymethyl)glutathione dehydrogenase / alcohol dehydrogenase: BOQ57_00940; acetaldehyde dehydrogenase / alcohol dehydrogenase: BOQ57_13400; alcohol dehydrogenase: BOQ57_07065.
  5-Phosphoribosylamine <=> 5-Phospho-alpha-D-ribose 1-diphosphate. 5-Phosphoribosylamine + Diphosphate + L-Glutamate <=> L-Glutamine + 5-Phospho-alpha-D-ribose 1-diphosphate + H2O (R01072, EC 2.4.2.14). Catalysed by amidophosphoribosyltransferase: BOQ57_09190.
  L-Leucine <=> 4-Methyl-2-oxopentanoate. L-Leucine + 2-Oxoglutarate <=> 4-Methyl-2-oxopentanoate + L-Glutamate (R01090, EC 2.6.1.42). Catalysed by branched-chain amino acid aminotransferase: BOQ57_21695.
  Butanoyl-CoA <=> Crotonoyl-CoA. Butanoyl-CoA + NAD+ <=> Crotonoyl-CoA + NADH + H+ (R01171, EC 1.3.1.44). Catalysed by enoyl-[acyl-carrier protein] reductase / trans-2-enoyl-CoA reductase (NAD+): BOQ57_13465, BOQ57_22020.
  alpha-D-Glucose <=> beta-D-Glucose (R01602, EC 5.1.3.3). Catalysed by aldose 1-epimerase: BOQ57_21375.
  beta-D-Glucose <=> beta-D-Glucose 6-phosphate. ATP + beta-D-Glucose <=> ADP + beta-D-Glucose 6-phosphate (R01600, EC 2.7.1.2). Catalysed by glucokinase: BOQ57_06575.
  beta-D-Glucose <=> beta-D-Glucose 6-phosphate. Polyphosphate + beta-D-Glucose <=> Polyphosphate + beta-D-Glucose 6-phosphate (R02187, EC 2.7.1.63). Catalysed by polyphosphate glucokinase: BOQ57_04540.
  Apo-[acyl-carrier protein] <=> Acyl-carrier protein. CoA + Apo-[acyl-carrier protein] <=> Adenosine 3',5'-bisphosphate + Acyl-carrier protein (R01625, EC 2.7.8.7). Catalysed by enterobactin synthetase component D / holo-[acyl-carrier protein] synthase: BOQ57_12660.
  alpha-D-Glucose <=> alpha-D-Glucose 6-phosphate. ATP + alpha-D-Glucose <=> ADP + alpha-D-Glucose 6-phosphate (R01786, EC 2.7.1.2). Catalysed by glucokinase: BOQ57_06575.
  (S)-3-Hydroxybutanoyl-CoA <=> Acetoacetyl-CoA. (S)-3-Hydroxybutanoyl-CoA + NAD+ <=> Acetoacetyl-CoA + NADH + H+ (R01975, EC 1.1.1.35). Catalysed by 3-hydroxyacyl-CoA dehydrogenase / enoyl-CoA hydratase / 3-hydroxybutyryl-CoA epimerase: BOQ57_11865; 3-hydroxyacyl-CoA dehydrogenase / enoyl-CoA hydratase / 3-hydroxybutyryl-CoA epimerase / enoyl-CoA isomerase: BOQ57_00555.
  alpha-D-Glucose <=> alpha-D-Glucose 6-phosphate. Polyphosphate + alpha-D-Glucose <=> Polyphosphate + alpha-D-Glucose 6-phosphate (R02189, EC 2.7.1.63). Catalysed by polyphosphate glucokinase: BOQ57_04540.
  N-Acetylornithine <=> N-Acetyl-L-glutamate 5-semialdehyde. N-Acetylornithine + 2-Oxoglutarate <=> N-Acetyl-L-glutamate 5-semialdehyde + L-Glutamate (R02283, EC 2.6.1.11). Catalysed by acetylornithine/N-succinyldiaminopimelate aminotransferase: BOQ57_16305.
  Prunasin <=> Mandelonitrile. Prunasin + H2O <=> Mandelonitrile + D-Glucose (R02558, EC 3.2.1.21). Catalysed by beta-glucosidase: BOQ57_13780.
  Long-chain acyl-CoA <=> Long-chain alcohol. Long-chain acyl-CoA + 2 NADPH + 2 H+ <=> Long-chain alcohol + 2 NADP+ + CoA (R10104, EC 1.2.1.84). Catalysed by alcohol-forming fatty acyl-CoA reductase: BOQ57_10940.
  Long-chain alcohol <=> Wax ester. Long-chain acyl-CoA + Long-chain alcohol <=> CoA + Wax ester (R13459, EC 2.3.1.75). Catalysed by wax synthase / diacylglycerol O-acyltransferase: BOQ57_10965.
  Prunasin <=> Amygdalin. Prunasin + D-Glucose <=> Amygdalin + H2O (R02985, EC 3.2.1.21). Catalysed by beta-glucosidase: BOQ57_13780.
  (S)-3-Hydroxybutanoyl-CoA <=> Crotonoyl-CoA. (S)-3-Hydroxybutanoyl-CoA <=> Crotonoyl-CoA + H2O (R03026, EC 4.2.1.17). Catalysed by 3-hydroxyacyl-CoA dehydrogenase / enoyl-CoA hydratase / 3-hydroxybutyryl-CoA epimerase: BOQ57_11865; 3-hydroxyacyl-CoA dehydrogenase / enoyl-CoA hydratase / 3-hydroxybutyryl-CoA epimerase / enoyl-CoA isomerase: BOQ57_00555.
  Links (S)-2-Methylbutanoyl-CoA and CoA. (S)-2-Methylbutanoyl-CoA + Enzyme N6-(dihydrolipoyl)lysine <=> CoA + [Dihydrolipoyllysine-residue (2-methylpropanoyl)transferase] S-(2-methylbutanoyl)dihydrolipoyllysine (R03174, EC 2.3.1.168). Catalysed by 2-oxoisovalerate dehydrogenase E2 component (dihydrolipoyl transacylase): BOQ57_14695.
  5-Phosphoribosylamine <=> 5'-Phosphoribosylglycinamide. ATP + 5-Phosphoribosylamine + Glycine <=> ADP + Orthophosphate + 5'-Phosphoribosylglycinamide (R04144, EC 6.3.4.13). Catalysed by phosphoribosylamine---glycine ligase: BOQ57_04160.
  5'-Phosphoribosylglycinamide <=> 5'-Phosphoribosyl-N-formylglycinamide. 10-Formyltetrahydrofolate + 5'-Phosphoribosylglycinamide <=> Tetrahydrofolate + 5'-Phosphoribosyl-N-formylglycinamide (R04325, EC 2.1.2.2). Catalysed by phosphoribosylglycinamide formyltransferase 1: BOQ57_14480.
  5'-Phosphoribosyl-N-formylglycinamide <=> 2-(Formamido)-N1-(5'-phosphoribosyl)acetamidine. ATP + 5'-Phosphoribosyl-N-formylglycinamide + L-Glutamine + H2O <=> ADP + Orthophosphate + 2-(Formamido)-N1-(5'-phosphoribosyl)acetamidine + L-Glutamate (R04463, EC 6.3.5.3). Catalysed by phosphoribosylformylglycinamidine synthase: BOQ57_08665.
  2-(Formamido)-N1-(5'-phosphoribosyl)acetamidine <=> Aminoimidazole ribotide. ATP + 2-(Formamido)-N1-(5'-phosphoribosyl)acetamidine <=> ADP + Orthophosphate + Aminoimidazole ribotide (R04208, EC 6.3.3.1). Catalysed by phosphoribosylformylglycinamidine cyclo-ligase: BOQ57_14475.
  Aminoimidazole ribotide <=> 5-Carboxyamino-1-(5-phospho-D-ribosyl)imidazole. ATP + Aminoimidazole ribotide + HCO3- <=> ADP + Orthophosphate + 5-Carboxyamino-1-(5-phospho-D-ribosyl)imidazole (R07404, EC 6.3.4.18). Catalysed by 5-(carboxyamino)imidazole ribonucleotide synthase: BOQ57_21935.
  5-Carboxyamino-1-(5-phospho-D-ribosyl)imidazole <=> 1-(5-Phospho-D-ribosyl)-5-amino-4-imidazolecarboxylate (R07405, EC 5.4.99.18). Catalysed by 5-(carboxyamino)imidazole ribonucleotide mutase: BOQ57_01200, BOQ57_21930.
  1-(5-Phospho-D-ribosyl)-5-amino-4-imidazolecarboxylate <=> 1-(5'-Phosphoribosyl)-5-amino-4-(N-succinocarboxamide)-imidazole. ATP + 1-(5-Phospho-D-ribosyl)-5-amino-4-imidazolecarboxylate + L-Aspartate <=> ADP + Orthophosphate + 1-(5'-Phosphoribosyl)-5-amino-4-(N-succinocarboxamide)-imidazole (R04591, EC 6.3.2.6). Catalysed by phosphoribosylaminoimidazole-succinocarboxamide synthase: BOQ57_04445.
  1-(5'-Phosphoribosyl)-5-amino-4-(N-succinocarboxamide)-imidazole <=> 1-(5'-Phosphoribosyl)-5-amino-4-imidazolecarboxamide. 1-(5'-Phosphoribosyl)-5-amino-4-(N-succinocarboxamide)-imidazole <=> Fumarate + 1-(5'-Phosphoribosyl)-5-amino-4-imidazolecarboxamide (R04559, EC 4.3.2.2). Catalysed by adenylosuccinate lyase: BOQ57_06890.
  1-(5'-Phosphoribosyl)-5-amino-4-imidazolecarboxamide <=> 1-(5'-Phosphoribosyl)-5-formamido-4-imidazolecarboxamide. 10-Formyltetrahydrofolate + 1-(5'-Phosphoribosyl)-5-amino-4-imidazolecarboxamide <=> Tetrahydrofolate + 1-(5'-Phosphoribosyl)-5-formamido-4-imidazolecarboxamide (R04560, EC 2.1.2.3). Catalysed by phosphoribosylaminoimidazolecarboxamide formyltransferase / IMP cyclohydrolase: BOQ57_04165.
  5'-Phosphoribosylglycinamide <=> 5'-Phosphoribosyl-N-formylglycinamide. Formate + ATP + 5'-Phosphoribosylglycinamide <=> ADP + Orthophosphate + 5'-Phosphoribosyl-N-formylglycinamide (R06974, EC 6.3.1.21). Catalysed by phosphoribosylglycinamide formyltransferase 2: BOQ57_12045.
  (2S,3S)-3-Hydroxy-2-methylbutanoyl-CoA <=> 2-Methylacetoacetyl-CoA. (2S,3S)-3-Hydroxy-2-methylbutanoyl-CoA + NAD+ <=> 2-Methylacetoacetyl-CoA + NADH + H+ (R04203, EC 1.1.1.35). Catalysed by 3-hydroxyacyl-CoA dehydrogenase / enoyl-CoA hydratase / 3-hydroxybutyryl-CoA epimerase: BOQ57_11865; 3-hydroxyacyl-CoA dehydrogenase / enoyl-CoA hydratase / 3-hydroxybutyryl-CoA epimerase / enoyl-CoA isomerase: BOQ57_00555.
  (2S,3S)-3-Hydroxy-2-methylbutanoyl-CoA <=> 2-Methylbut-2-enoyl-CoA. (2S,3S)-3-Hydroxy-2-methylbutanoyl-CoA <=> 2-Methylbut-2-enoyl-CoA + H2O (R04204, EC 4.2.1.17). Catalysed by 3-hydroxyacyl-CoA dehydrogenase / enoyl-CoA hydratase / 3-hydroxybutyryl-CoA epimerase: BOQ57_11865; 3-hydroxyacyl-CoA dehydrogenase / enoyl-CoA hydratase / 3-hydroxybutyryl-CoA epimerase / enoyl-CoA isomerase: BOQ57_00555.
  2-Octaprenyl-6-methoxy-1,4-benzoquinone <=> 2-Octaprenyl-3-methyl-6-methoxy-1,4-benzoquinone. 2-Octaprenyl-6-methoxy-1,4-benzoquinone + S-Adenosyl-L-methionine <=> 2-Octaprenyl-3-methyl-6-methoxy-1,4-benzoquinone + S-Adenosyl-L-homocysteine (R04990). Catalysed by demethylmenaquinone methyltransferase / 2-methoxy-6-polyprenyl-1,4-benzoquinol methylase: BOQ57_00260.
  2-Octaprenyl-3-methyl-5-hydroxy-6-methoxy-1,4-benzoquinone <=> Ubiquinone-8. 2-Octaprenyl-3-methyl-5-hydroxy-6-methoxy-1,4-benzoquinone + S-Adenosyl-L-methionine <=> Ubiquinone-8 + S-Adenosyl-L-homocysteine (R05614, EC 2.1.1.64). Catalysed by 2-polyprenyl-6-hydroxyphenyl methylase / 3-demethylubiquinone-9 3-methyltransferase: BOQ57_10610.
  UDP-glucose <=> D-Glucose 1-phosphate. UTP + D-Glucose 1-phosphate <=> Diphosphate + UDP-glucose (R00289, EC 2.7.7.9). Catalysed by UTP--glucose-1-phosphate uridylyltransferase: BOQ57_18135.
  D-Fructose <=> D-Fructose 6-phosphate. ATP + D-Fructose <=> ADP + D-Fructose 6-phosphate (R00760, EC 2.7.1.4). Catalysed by fructokinase: BOQ57_03855, BOQ57_15275.
  Sucrose <=> D-Fructose. Sucrose + H2O <=> D-Fructose + D-Glucose (R00801, EC 3.2.1.20, 3.2.1.26). Catalysed by alpha-glucosidase: BOQ57_21620; beta-fructofuranosidase: BOQ57_15265.
  (S)-3-Methyl-2-oxopentanoic acid + Enzyme N6-(lipoyl)lysine <=> [Dihydrolipoyllysine-residue (2-methylpropanoyl)transferase] S-(2-methylbutanoyl)dihydrolipoyllysine + CO2 (R04225, EC 1.2.4.4). Catalysed by 2-oxoisovalerate dehydrogenase E1 component subunit alpha: BOQ57_14705; 2-oxoisovalerate dehydrogenase E1 component subunit beta: BOQ57_14700.
  Enzyme N6-(dihydrolipoyl)lysine + NAD+ <=> Enzyme N6-(lipoyl)lysine + NADH + H+ (R07618, EC 1.8.1.4). Catalysed by dihydrolipoyl dehydrogenase: BOQ57_20150.
  Sinigrin-6-phosphate + H2O <=> Allyl isothiocyanate + Sulfate + D-Glucose 6-phosphate (R13792, EC 3.2.1.86). Catalysed by 6-phospho-beta-glucosidase: BOQ57_12180.

Other genes on the map:
  BOQ57_00370: thiosulfate sulfurtransferase [K02439; EC 2.8.1.1]
  BOQ57_11075: phosphate acyltransferase [K03621; EC 2.3.1.274]
  BOQ57_16800: Pyoverdine biosynthesis protein [K22874; EC 1.14.20.9, 1.14.20.10]
  BOQ57_16805: paerucumarin biosynthesis protein PvcA [K22952; EC 4.1.99.24]
  BOQ57_08545: SCP2 domain-containing protein [K24843]

Modules complete in this genome:
  Cysteine biosynthesis, serine => cysteine (M00021)
  Shikimate pathway, phosphoenolpyruvate + erythrose-4P => chorismate (M00022)
  Tryptophan biosynthesis, chorismate => tryptophan (M00023)
  Phenylalanine biosynthesis, chorismate => phenylpyruvate => phenylalanine (M00024)
  Riboflavin biosynthesis, plants and bacteria, GTP => riboflavin/FMN/FAD (M00125)
  Histidine biosynthesis, PRPP => histidine (M00026)
  Glyoxylate cycle (M00012)
  Menaquinone biosynthesis, chorismate (+ polyprenyl-PP) => menaquinol (M00116)
  Ubiquinone biosynthesis, prokaryotes, chorismate (+ polyprenyl-PP) => ubiquinol (M00117)
  Threonine biosynthesis, aspartate => homoserine => threonine (M00018)
  Heme biosynthesis, plants and bacteria, glutamate => heme (M00121)
  Leucine biosynthesis, 2-oxoisovalerate => 2-oxoisocaproate (M00432)
  Siroheme biosynthesis, glutamyl-tRNA => siroheme (M00846)
  dTDP-L-Rha biosynthesis, Glc-1P => dTDP-L-Rha (M00793)
  Ubiquinone biosynthesis, O2-independent, prokaryotes, chorismate (+ polyprenyl-PP) => ubiquinol (M00989)
